Transport in an organism or community that the file does not name
Subsystem of P. fluorescens SBW25 genome-scale model (Fxe/biomodels), a genome-scale metabolic model of an organism or community that the file does not name. It holds 126 reactions.

1. 2-ketogluconate transporter
   2-dehydro-D-gluconate [extracellular] + H+ [extracellular] -> 2-dehydro-D-gluconate [cytoplasm] + H+ [cytoplasm]

2. SSuABC; alkanesulfonate ABC transport
   2-hydroxyethanesulfonate [extracellular] + ATP [cytoplasm] + H2O [cytoplasm] -> 2-hydroxyethanesulfonate [cytoplasm] + ADP [cytoplasm] + phosphate [cytoplasm]

3. MhpT; phenylpropionate transport__putative 3-phenylpropionate permease
   3-phenylpropionate [extracellular] + H+ [extracellular] -> 3-phenylpropionate [cytoplasm] + H+ [cytoplasm]

4. GABA permease__GABA permease
   4-aminobutyrate [extracellular] + H+ [extracellular] -> 4-aminobutyrate [cytoplasm] + H+ [cytoplasm]

5. DctA; citrate and C4-dicarboxylic acids transport protein (DAACS family)__DctA2; citrate and C4-dicarboxylic acids transport protein (DAACS family)
   acetate [extracellular] + H+ [extracellular] -> acetate [cytoplasm] + H+ [cytoplasm]

6. alpha-ketoglutarate permease__alpha-ketoglutarate permease
   alpha-ketoglutarate [extracellular] + H+ [extracellular] -> alpha-ketoglutarate [cytoplasm] + H+ [cytoplasm]

7. putative ammonia transport-related membrane protein__putative ammonium transport membrane protein__putative ammonium transport-related membrane protein
   ammonia [extracellular] + H+ [extracellular] -> ammonia [cytoplasm] + H+ [cytoplasm]

8. FecBCDE; iron (III) dicitrate transport via ABC system
   ATP [cytoplasm] + 2 citrate [extracellular] + Fe3+ [extracellular] + H2O [cytoplasm] -> ADP [cytoplasm] + 2 citrate [cytoplasm] + Fe3+ [cytoplasm] + H+ [cytoplasm] + phosphate [cytoplasm]

9. choline ABC transport system__high-affinity choline ABC transport system, membrane protein
   ATP [cytoplasm] + choline [extracellular] + H2O [cytoplasm] -> ADP [cytoplasm] + choline [cytoplasm] + phosphate [cytoplasm]

10. L-/D-cysteine ABC transport
   ATP [cytoplasm] + D-cysteine [extracellular] + H2O [cytoplasm] -> ADP [cytoplasm] + D-cysteine [cytoplasm] + phosphate [cytoplasm]

11. D-methionine ABC transporter__MetI; methionine (L and D) transporter
   ATP [cytoplasm] + D-methionine [extracellular] + H2O [cytoplasm] -> ADP [cytoplasm] + D-methionine [cytoplasm] + phosphate [cytoplasm]

12. FbpAB; iron (II) transport via ABC system__Fe2+ transport via ABC
   ATP [cytoplasm] + Fe2+ [extracellular] + H2O [cytoplasm] -> ADP [cytoplasm] + Fe2+ [cytoplasm] + phosphate [cytoplasm]

13. Branched-chain LivI / Bra ABC transporter system
   ATP [cytoplasm] + H2O [cytoplasm] + L-alanine [extracellular] -> ADP [cytoplasm] + L-alanine [cytoplasm] + phosphate [cytoplasm]

14. ENZRXN3EM-4704
   ATP [cytoplasm] + H2O [cytoplasm] + L-arabinose [extracellular] -> ADP [cytoplasm] + L-arabinose [cytoplasm] + phosphate [cytoplasm]

15. arginine/ornithine ABC transport system
   ATP [cytoplasm] + H2O [cytoplasm] + L-arginine [extracellular] -> ADP [cytoplasm] + L-arginine [cytoplasm] + phosphate [cytoplasm]

16. arginine/ornithine antiporter
   L-arginine [extracellular] + L-ornithine [cytoplasm] <-> L-arginine [cytoplasm] + L-ornithine [extracellular]

17. arginine/ornithine ABC transport system
   ATP [cytoplasm] + H2O [cytoplasm] + L-ornithine [extracellular] -> ADP [cytoplasm] + L-ornithine [cytoplasm] + phosphate [cytoplasm]

18. choline/carnitine/glycine betaine ABC transport system
   ATP [cytoplasm] + H2O [cytoplasm] + L-carnitine [extracellular] -> ADP [cytoplasm] + L-carnitine [cytoplasm] + phosphate [cytoplasm]

19. L-/D-cysteine ABC transport
   ATP [cytoplasm] + H2O [cytoplasm] + L-cysteine [extracellular] -> ADP [cytoplasm] + L-cysteine [cytoplasm] + phosphate [cytoplasm]

20. glutamate/glutamine ABC transport system__glutamate ABC transport system__Aap; general amino acid ABC transporter, EC 3.6.3.21
   ATP [cytoplasm] + H2O [cytoplasm] + L-glutamate [extracellular] -> ADP [cytoplasm] + L-glutamate [cytoplasm] + phosphate [cytoplasm]

21. putative glutamine ABC transporter__glutamate/glutamine ABC transport system, EC 3.6.3.21
   ATP [cytoplasm] + H2O [cytoplasm] + L-glutamine [extracellular] -> ADP [cytoplasm] + L-glutamine [cytoplasm] + phosphate [cytoplasm]

22. histidine ABC transport__Histidine ABC transporter__putative histidine ABC transport system, membrane protein__Histidine transport ABC__Aap; general amino acid ABC transporter, EC 3.6.3.21
   ATP [cytoplasm] + H2O [cytoplasm] + L-histidine [extracellular] -> ADP [cytoplasm] + L-histidine [cytoplasm] + phosphate [cytoplasm]

23. Branched-chain LivI / Bra ABC transporter system__high-affinity branched-chain amino acid transport system__high-affinity branched-chain amino acid transport system__putative branched-chain amino acid ABC transport system__putative branched-chain amino acid ABC transporter, periplasmic amino acid- binding protein__Aap; general amino acid ABC transporter
   ATP [cytoplasm] + H2O [cytoplasm] + L-isoleucine [extracellular] -> ADP [cytoplasm] + L-isoleucine [cytoplasm] + phosphate [cytoplasm]

24. Branched-chain LivI / Bra ABC transporter system__high-affinity branched-chain amino acid transport system__high-affinity branched-chain amino acid transport system__putative branched-chain amino acid ABC transport system__High-affinity branched-chain amino acid transporter__branched-chain amino acid transport system II carrier protein__Aap; general amino acid ABC transporter
   ATP [cytoplasm] + H2O [cytoplasm] + L-leucine [extracellular] -> ADP [cytoplasm] + L-leucine [cytoplasm] + phosphate [cytoplasm]

25. histidine/lysine ABC transport, EC 3.6.3.21
   ATP [cytoplasm] + H2O [cytoplasm] + L-lysine [extracellular] -> ADP [cytoplasm] + L-lysine [cytoplasm] + phosphate [cytoplasm]

26. MetI; methionine (L and D) transporter
   ATP [cytoplasm] + H2O [cytoplasm] + L-methionine [extracellular] -> ADP [cytoplasm] + L-methionine [cytoplasm] + phosphate [cytoplasm]

27. glycine betaine/L-proline ABC transporter, substrate-binding periplasmic protein__putative glycine betaine/L-proline ABC transporter, substrate-binding periplasmic protein__ENZRXN3EM-4697__putative glycine betaine/L-proline-binding protein ABC transporter component
   ATP [cytoplasm] + H2O [cytoplasm] + L-proline [extracellular] -> ADP [cytoplasm] + L-proline [cytoplasm] + phosphate [cytoplasm]

28. Branched-chain LivI / Bra ABC transporter system
   ATP [cytoplasm] + L-threonine [extracellular] -> ADP [cytoplasm] + L-threonine [cytoplasm] + phosphate [cytoplasm]

29. Branched-chain LivI / Bra ABC transporter system__high-affinity branched-chain amino acid transport system__high-affinity branched-chain amino acid transport system__putative branched-chain amino acid ABC transport system__High-affinity branched-chain amino acid ABC transporter__Aap; general amino acid ABC transporter
   ATP [cytoplasm] + H2O [cytoplasm] + L-valine [extracellular] -> ADP [cytoplasm] + L-valine [cytoplasm] + phosphate [cytoplasm]

30. Phosphate ABC transporter__phosphate ABC transport system, EC 3.6.3.27
   ATP [cytoplasm] + H2O [cytoplasm] + phosphate [extracellular] -> ADP [cytoplasm] + 2 phosphate [cytoplasm]

31. Taurine ABC transporter
   ATP [cytoplasm] + H2O [cytoplasm] + taurine [extracellular] -> ADP [cytoplasm] + phosphate [cytoplasm] + taurine [cytoplasm]

32. sulfate/thiosulfate ABC transport system__sulfate ABC transport system, EC 3.6.3.25
   ATP [cytoplasm] + H2O [cytoplasm] + thiosulfate [extracellular] -> ADP [cytoplasm] + phosphate [cytoplasm] + thiosulfate [cytoplasm]

33. Zn2+ ABC transporter
   ATP [cytoplasm] + H2O [cytoplasm] + Zn2+ [extracellular] -> ADP [cytoplasm] + phosphate [cytoplasm] + Zn2+ [cytoplasm]

34. D-glucose transport via ABC system
   ATP [cytoplasm] + beta-D-glucose [extracellular] -> ADP [cytoplasm] + beta-D-glucose [cytoplasm] + phosphate [cytoplasm]

35. putative calcium/proton antiporter membrane protein
   Ca2+ [cytoplasm] + 2 H+ [extracellular] -> Ca2+ [extracellular] + 2 H+ [cytoplasm]

36. putative chloride transport-related membrane protein__putative chloride transport channel, membrane protein
   chloride [extracellular] + H+ [extracellular] -> chloride [cytoplasm] + H+ [cytoplasm]

37. putative choline/betaine transport-related membrane protein__BetT; choline transport via proton symport (periplasm)
   choline [extracellular] + H+ [extracellular] -> choline [cytoplasm] + H+ [cytoplasm]

38. DctA; citrate and C4-dicarboxylic acids transport protein (DAACS family)__DctA2; citrate and C4-dicarboxylic acids transport protein (DAACS family)__citrate-proton symporter__putative citrate transporter
   citrate [extracellular] + H+ [extracellular] -> citrate [cytoplasm] + H+ [cytoplasm]

39. CO2 diffusion
   CO2 [extracellular] <-> CO2 [cytoplasm]

40. Cobalamin ABC tranporter
   ATP [cytoplasm] + coenzyme B12 [extracellular] + H2O [cytoplasm] -> ADP [cytoplasm] + coenzyme B12 [cytoplasm] + phosphate [cytoplasm]

41. CodB; cytosine permease
   cytosine [extracellular] + H+ [extracellular] -> cytosine [cytoplasm] + H+ [cytoplasm]

42. D-serine/D-alanine/glycine transporter__putative D-serine/D-alanine/glycine transporter
   D-alanine [extracellular] + H+ [extracellular] -> D-alanine [cytoplasm] + H+ [cytoplasm]

43. glycolate/lactate permease
   D-lactate [extracellular] + H+ [extracellular] -> D-lactate [cytoplasm] + H+ [cytoplasm]

44. citrate and C4-dicarboxylic acids transport protein (DAACS family)__DctA2; citrate and C4-dicarboxylic acids transport protein (DAACS family)
   D-malate [extracellular] + H+ [extracellular] -> D-malate [cytoplasm] + H+ [cytoplasm]

45. D-ribose ABC transporter__putative ribose transport system__Ribose ABC transporter; RbsABC__putative ribose ABC transporter
   ATP [cytoplasm] + D-ribose [extracellular] + H2O [cytoplasm] -> ADP [cytoplasm] + D-ribose [cytoplasm] + phosphate [cytoplasm]

46. putative ribokinase, EC 2.7.1.15
   ATP + D-ribose -> ADP + D-ribose-5-phosphate  (cytoplasm)

47. putative ribose transport system permease protein
   D-ribose [extracellular] + H+ [extracellular] -> D-ribose [cytoplasm] + H+ [cytoplasm]

48. D-serine/D-alanine/glycine transporter__putative D-serine/D-alanine/glycine transporter
   D-serine [extracellular] + H+ [extracellular] -> D-serine [cytoplasm] + H+ [cytoplasm]

49. XylFGH D-xylose ABC transporter
   ATP [cytoplasm] + D-xylose [extracellular] + H2O [cytoplasm] -> ADP [cytoplasm] + D-xylose [cytoplasm] + phosphate [cytoplasm]

50. SSuABC; alkanesulfonate ABC transport
   ATP [cytoplasm] + ethanesulfonate [extracellular] + H2O [cytoplasm] -> ADP [cytoplasm] + ethanesulfonate [cytoplasm] + phosphate [cytoplasm]

51. DctA; citrate and C4-dicarboxylic acids transport protein (DAACS family)__DctA2; citrate and C4-dicarboxylic acids transport protein (DAACS family)
   fumarate [extracellular] + 2 H+ [extracellular] -> fumarate [cytoplasm] + 2 H+ [cytoplasm]

52. GntP; gluconate permease__putative gluconate permease__putative putative gluconate permease__putative gluconate transport-related membrane protein
   gluconate [extracellular] + H+ [extracellular] -> gluconate [cytoplasm] + H+ [cytoplasm]

53. glycerol uptake facilitator protein
   glyceraldehyde [extracellular] -> glyceraldehyde [cytoplasm]

54. glycerol uptake facilitator protein
   glycerol [extracellular] -> glycerol [cytoplasm]

55. putative glycine betaine/L-proline-binding protein ABC transporter component__glycine betaine/L-proline ABC transporter, substrate-binding periplasmic protein__putative glycine betaine/L-proline ABC transporter, substrate-binding periplasmic protein__ENZRXN3EM-4698
   ATP [cytoplasm] + glycine betaine [extracellular] + H2O [cytoplasm] -> ADP [cytoplasm] + glycine betaine [cytoplasm] + phosphate [cytoplasm]

56. putative choline/betaine transport-related membrane protein__putative proline/betaine transporter__proline/betaine transporter
   glycine betaine [extracellular] + H+ [extracellular] -> glycine betaine [cytoplasm] + H+ [cytoplasm]

57. Aap; general amino acid ABC transporter
   ATP [cytoplasm] + glycine [extracellular] + H2O [cytoplasm] -> ADP [cytoplasm] + glycine [cytoplasm] + phosphate [cytoplasm]

58. D-serine/D-alanine/glycine transporter__putative D-serine/D-alanine/glycine transporter
   glycine [extracellular] + H+ [extracellular] -> glycine [cytoplasm] + H+ [cytoplasm]

59. glycolate permease
   glycolate [extracellular] + H+ [extracellular] -> glycolate [cytoplasm] + H+ [cytoplasm]

60. NhaA; sodium / proton antiporter
   H+ [extracellular] + Na+ [cytoplasm] <-> H+ [cytoplasm] + Na+ [extracellular]

61. hydrogen transport diffusion
   H2 [extracellular] -> H2 [cytoplasm]

62. H2O transport via diffusion (periplasm)
   H2O [extracellular] -> H2O [cytoplasm]

63. bicarbonate transport (Na/HCO3 cotransport)
   HCO3- [extracellular] + Na+ [extracellular] -> HCO3- [cytoplasm] + Na+ [cytoplasm]

64. cytochrome C biogenesis, heme exporter protein B
   heme [cytoplasm] -> heme [extracellular]

65. putative mercury uptake protein
   Hg0 [extracellular] -> Hg0 [cytoplasm]

66. putative amino acid exporter (homoserine, HSL)
   H+ [cytoplasm] + homoserine [cytoplasm] <-> H+ [extracellular] + homoserine [extracellular]

67. citrate-proton symporter
   H+ [extracellular] + isocitrate [extracellular] <-> H+ [cytoplasm] + isocitrate [cytoplasm]

68. potassium-transporting ATPase, EC 3.6.3.12
   ATP [cytoplasm] + H2O [cytoplasm] + K+ [extracellular] -> ADP [cytoplasm] + K+ [cytoplasm] + phosphate [cytoplasm]

69. low affinity potassium transport system protein__putative potassium efflux system protein__putative potassium-efflux system, membrane protein__trk system potassium uptake protein trkA__putative pH adaptation potassium efflux protein
   H+ [extracellular] + K+ [extracellular] -> H+ [cytoplasm] + K+ [cytoplasm]

70. putative amino acid transport-related membrane protein
   L-alanine [extracellular] + Na+ [extracellular] -> L-alanine [cytoplasm] + Na+ [cytoplasm]

71. AraFGH; L-arabinose ABC transporter
   ATP [cytoplasm] + H2O [cytoplasm] + L-arabinose [extracellular] -> ADP [cytoplasm] + L-arabinose [cytoplasm] + phosphate [cytoplasm]

72. Aap; general amino acid ABC transporter__ENZRXN3EM-4723
   ATP [cytoplasm] + H2O [cytoplasm] + L-aspartate [extracellular] -> ADP [cytoplasm] + L-aspartate [cytoplasm] + phosphate [cytoplasm]

73. GltP; proton glutamate/aspartate symport protein__Aspartate transport via proton symport (2 H) (periplasm); DctA
   H+ [extracellular] + L-aspartate [extracellular] -> H+ [cytoplasm] + L-aspartate [cytoplasm]

74. putative proton glutamate symport protein__proton glutamate symport protein
   H+ [extracellular] + L-glutamate [extracellular] -> H+ [cytoplasm] + L-glutamate [cytoplasm]

75. glutamine high-affinity transport system
   H+ [extracellular] + L-glutamine [extracellular] -> H+ [cytoplasm] + L-glutamine [cytoplasm]

76. High-affinity branched-chain amino acid transporter__branched-chain amino acid transport system II carrier protein
   H+ [extracellular] + L-isoleucine [extracellular] -> H+ [cytoplasm] + L-isoleucine [cytoplasm]

77. glycolate/lactate permease
   H+ [extracellular] + L-lactate [extracellular] -> H+ [cytoplasm] + L-lactate [cytoplasm]

78. High-affinity branched-chain amino acid transporter__branched-chain amino acid transport system II carrier protein
   H+ [extracellular] + L-leucine [extracellular] -> H+ [cytoplasm] + L-leucine [cytoplasm]

79. aromatic amino acid transport protein__aromatic amino acid transport; AroP2
   H+ [extracellular] + L-phenylalanine [extracellular] -> H+ [cytoplasm] + L-phenylalanine [cytoplasm]

80. putative amino acid transport-related, membrane protein__proline permease__putative proline/betaine transporter__proline/betaine transporter
   H+ [extracellular] + L-proline [extracellular] -> H+ [cytoplasm] + L-proline [cytoplasm]

81. serine transporter__serine transporter
   H+ [extracellular] + L-serine [extracellular] -> H+ [cytoplasm] + L-serine [cytoplasm]

82. aromatic amino acid transport protein__aromatic amino acid transport; AroP2
   H+ [extracellular] + L-tryptophan [extracellular] -> H+ [cytoplasm] + L-tryptophan [cytoplasm]

83. aromatic amino acid transport protein__aromatic amino acid transport; AroP2
   H+ [extracellular] + L-tyrosine [extracellular] -> H+ [cytoplasm] + L-tyrosine [cytoplasm]

84. branched-chain amino acid transport system II carrier protein__High-affinity branched-chain amino acid transporter
   H+ [extracellular] + L-valine [extracellular] -> H+ [cytoplasm] + L-valine [cytoplasm]

85. citrate and C4-dicarboxylic acids transport protein (DAACS family)__DctA2; citrate and C4-dicarboxylic acids transport protein (DAACS family)
   2 H+ [extracellular] + malate [extracellular] -> 2 H+ [cytoplasm] + malate [cytoplasm]

86. Malate ABC transporter
   ATP [cytoplasm] + H2O [cytoplasm] + malate [extracellular] -> ADP [cytoplasm] + malate [cytoplasm] + phosphate [cytoplasm]

87. putative malonate transporter
   2 H+ [extracellular] + malonate [extracellular] -> 2 H+ [cytoplasm] + malonate [cytoplasm]

88. Maltose ABC transporter
   ATP [cytoplasm] + H2O [cytoplasm] + maltose [extracellular] -> ADP [cytoplasm] + maltose [cytoplasm] + phosphate [cytoplasm]

89. Mannitol ABC transporter
   ATP [cytoplasm] + H2O [cytoplasm] + mannitol [extracellular] -> ADP [cytoplasm] + mannitol [cytoplasm] + phosphate [cytoplasm]

90. Mannitol/mannose ABC transporter
   ATP [cytoplasm] + H2O [cytoplasm] + mannose [extracellular] -> ADP [cytoplasm] + mannose [cytoplasm] + phosphate [cytoplasm]

91. SSuABC; alkanesulfonate ABC transport
   ATP [cytoplasm] + H2O [cytoplasm] + methanesulfonate [extracellular] -> ADP [cytoplasm] + methanesulfonate [cytoplasm] + phosphate [cytoplasm]

92. Mg(2+) transport ATPase protein B__magnesium transporting ATPase, EC 3.6.3.2
   ATP [cytoplasm] + H2O [cytoplasm] + Mg2+ [extracellular] -> ADP [cytoplasm] + Mg2+ [cytoplasm] + phosphate [cytoplasm]

93. Mg(2+)/citrate complex transporter__putative Mg(2+) transporter
   citrate [extracellular] + H+ [extracellular] + Mg2+ [extracellular] -> citrate [cytoplasm] + H+ [cytoplasm] + Mg2+ [cytoplasm]

94. MgtE; magnesium transporter
   Mg2+ [extracellular] -> Mg2+ [cytoplasm]

95. MntH; manganese transporter
   Mn2+ [extracellular] -> Mn2+ [cytoplasm]

96. molybdenum ABC transport
   ATP [cytoplasm] + H2O [cytoplasm] + Mo2+ [extracellular] -> ADP [cytoplasm] + Mo2+ [cytoplasm] + phosphate [cytoplasm]

97. sodium/proline symporter (proline permease)
   L-proline [extracellular] + Na+ [extracellular] -> L-proline [cytoplasm] + Na+ [cytoplasm]

98. putative nicotinamide mononucleotide transporter
   H+ [extracellular] + nicotinamide mononucleotide [extracellular] <-> H+ [cytoplasm] + nicotinamide mononucleotide [cytoplasm]

99. putative nitrate/nitrite transporter
   H+ [extracellular] + nitrite [extracellular] -> H+ [cytoplasm] + nitrite [cytoplasm]

100. putative nitrate/nitrite transporter
   H+ [extracellular] + NO3- [extracellular] -> H+ [cytoplasm] + NO3- [cytoplasm]

101. O2 transport in via diffusion
   O2 [extracellular] -> O2 [cytoplasm]

102. putative oligopeptide transport protein (ABC superfamily, membrane)
   ATP [cytoplasm] + H2O [cytoplasm] + oligopeptide [extracellular] -> ADP [cytoplasm] + oligopeptide [cytoplasm] + phosphate [cytoplasm]

103. SSuABC; alkanesulfonate ABC transport
   ATP [cytoplasm] + H2O [cytoplasm] + pentanesulfonate [extracellular] -> ADP [cytoplasm] + pentanesulfonate [cytoplasm] + phosphate [cytoplasm]

104. ATP synthase (F0F1), EC 3.6.3.14
   ADP [cytoplasm] + 4 H+ involved in electron transport and ATP generation [extracellular] + phosphate [cytoplasm] <-> ATP [cytoplasm] + 4 H+ involved in electron transport and ATP generation [cytoplasm] + H2O [cytoplasm]

105. putative phosphate transporter__low-affinity inorganic phosphate transport membrane protein
   H+ [extracellular] + phosphate [extracellular] -> H+ [cytoplasm] + phosphate [cytoplasm]

106. phosphonate ABC transporter, EC 3.6.3.28
   ATP [cytoplasm] + H2O [cytoplasm] + phosphonate [extracellular] -> ADP [cytoplasm] + phosphate [cytoplasm] + phosphonate [cytoplasm]

107. 4-hydroxybenzoate transporter__P-hydroxybenzoate transpoter
   H+ [extracellular] + p-hydroxybenzoate [extracellular] -> H+ [cytoplasm] + p-hydroxybenzoate [cytoplasm]

108. Polyamine ABC transporter__putrescine ABC transporter, substrate-binding protein__Putrescine ABC transport system, PotFGHI
   ATP [cytoplasm] + H2O [cytoplasm] + putrescine [extracellular] -> ADP [cytoplasm] + phosphate [cytoplasm] + putrescine [cytoplasm]

109. GlpT; glycerol-3-phosphate : phosphate antiporter
   phosphate [cytoplasm] + sn-glycerol-3-phosphate [extracellular] -> phosphate [extracellular] + sn-glycerol-3-phosphate [cytoplasm]

110. Polyamine ABC transporter
   ATP [cytoplasm] + H2O [cytoplasm] + spermidine [extracellular] -> ADP [cytoplasm] + phosphate [cytoplasm] + spermidine [cytoplasm]

111. putative putative integral membrane sulphate transporter__Sulfate permease
   2 H+ [extracellular] + sulfate [extracellular] -> 2 H+ [cytoplasm] + sulfate [cytoplasm]

112. putative Sodium:sulfate symporter
   2 Na+ [extracellular] + sulfate [extracellular] -> 2 Na+ [cytoplasm] + sulfate [cytoplasm]

113. sulfate ABC transport system__sulfate/thiosulfate ABC transport system, EC 3.6.3.25
   ATP [cytoplasm] + H2O [cytoplasm] + sulfate [extracellular] -> ADP [cytoplasm] + phosphate [cytoplasm] + sulfate [cytoplasm]

114. Xanthine/uracil permeases family protein__uracil permease
   H+ [extracellular] + uracil [extracellular] -> H+ [cytoplasm] + uracil [cytoplasm]

115. Xanthine/uracil permeases family protein__putative purine transport-related permease
   H+ [extracellular] + xanthine [extracellular] -> H+ [cytoplasm] + xanthine [cytoplasm]

116. zinc transport protein
   H+ [cytoplasm] + Zn2+ [extracellular] -> H+ [extracellular] + Zn2+ [cytoplasm]

117. Glucose PTS, glucose-specific IIBC component
   a protein-Ntau-phospho-L-histidine [cytoplasm] + beta-D-glucose [extracellular] -> a protein-histidine [cytoplasm] + beta-D-glucose-6-phosphate [cytoplasm]

118. phosphoenolpyruvate-protein phosphotransferase, EC 2.7.3.9
   a protein-histidine + phosphoenolpyruvate <-> a protein-Ntau-phospho-L-histidine + pyruvate  (cytoplasm)

119. Fructose PTS, fructose-specific IIBC component, EC 2.7.1.69
   a protein-Ntau-phospho-L-histidine [cytoplasm] + D-fructose [extracellular] -> a protein-histidine [cytoplasm] + fructose-1-phosphate [cytoplasm]

120. Transport of trehalose
   a protein-Ntau-phospho-L-histidine [cytoplasm] + trehalose [extracellular] -> a protein-histidine [cytoplasm] + trehalose 6-phosphate [cytoplasm]

121. Heme ABC transporter
   ATP [cytoplasm] + H2O [cytoplasm] + protoheme IX [extracellular] -> ADP [cytoplasm] + phosphate [cytoplasm] + protoheme IX [cytoplasm]

122. cytochrome C biogenesis ATP-binding export protein, EC 3.6.3.41
   ATP [cytoplasm] + H2O [cytoplasm] + protoheme IX [cytoplasm] -> ADP [cytoplasm] + phosphate [cytoplasm] + protoheme IX [extracellular]

123. Czc complex; cobalt transport out via antiport
   Co2+ [cytoplasm] + H+ [extracellular] -> Co2+ [extracellular] + H+ [cytoplasm]

124. MgtE; cobalt transport in via permease (no H+)
   Co2+ [extracellular] -> Co2+ [cytoplasm]

125. Succinate efflux; DctA
   H+ [cytoplasm] + succinate [cytoplasm] -> H+ [extracellular] + succinate [extracellular]

126. DctA; citrate and C4-dicarboxylic acids transport protein (DAACS family)__DctA2; citrate and C4-dicarboxylic acids transport protein (DAACS family)
   2 H+ [extracellular] + succinate [extracellular] -> 2 H+ [cytoplasm] + succinate [cytoplasm]